AGORA2 Escherichia coli O104 H4 str TY 2482: Valine, leucine, and isoleucine metabolism
Organism: Escherichia coli O104 H4 str TY 2482
29 reactions and 29 genes.

- 2 isobutyryl-CoA(4-) + O2 => 2 2-Methylprop-2-enoyl-CoA + 2 H2O in the cytosol. acyl-CoA dehydrogenase (Isobutiryl-CoA) (EC 1.3.8.1), encoded by ECTY_RS0125260.
- (R)-2,3-Dihydroxy-3-methylbutanoate => 3-methyl-2-oxobutanoate + H2O in the cytosol. dihydroxy-acid dehydratase (2,3-dihydroxy-3-methylbutanoate) (EC 4.2.1.9), encoded by 1038844.18.3297.peg.
- 3-Carboxy-3-hydroxy-4-methylpentanoate + CoA + H+ <=> 3-methyl-2-oxobutanoate + Acetyl-CoA + H2O in the cytosol. 3-methyl-2-oxobutanoate synthase (EC 2.3.3.13, 4.1.3.12), encoded by 1038844.18.4099.peg.
- 2-Oxoglutarate + L-valine <=> 3-methyl-2-oxobutanoate + L-glutamate in the cytosol. Valine Transaminase (EC 2.6.1.42, 2.6.1.6), encoded by 1038844.18.3296_18.peg.
- Pyruvate + L-valine <=> 3-methyl-2-oxobutanoate + L-alanine in the cytosol. Valine-pyruvate aminotransferase, reversible (EC 2.6.1.66), encoded by 1038844.18.3035.peg.
- 2-Oxoglutarate + L-isoleucine <=> 3-methyl-2-oxopentanoate + L-glutamate in the cytosol. Isoleucine Transaminase (EC 2.6.1.42), encoded by 1038844.18.3296_18.peg.
- 3-methyl-2-oxopentanoate + CoA + NAD+ => 2-methylbutanoyl-CoA(4-) + CO2 + NADH in the cytosol. 2-oxoisovalerate dehydrogenase (acylating; 3-methyl-2-oxopentanoate) (EC 1.2.1.25), no gene assigned.
- 2 2-methylbutanoyl-CoA(4-) + O2 => 2 2-methylcrotonoyl-CoA(4-) + 2 H2O in the cytosol. (S)-2-methylbutanoyl-CoA:oxygen 2,3-oxidoreductase (EC 1.3.8.1), encoded by ECTY_RS0125260.
- 2-Oxoglutarate + L-leucine <=> 4-methyl-2-oxopentanoate + L-glutamate in the cytosol. Leucine Transaminase (EC 2.6.1.42, 2.6.1.6, 2.6.1.67), encoded by 1038844.18.3296_18.peg.
- 4-methyl-2-oxopentanoate + CoA + NAD+ <=> CO2 + Isovaleryl-CoA + NADH in the cytosol. 2-oxoisovalerate dehydrogenase (acylating; 4-methyl-2-oxopentaoate) (EC 1.2.1.25), no gene assigned.
- 3-hydroxy-2-methylpropanoate + NAD+ => 2-methyl-3-oxopropanoate + H+ + NADH in the cytosol. 3 hydroxyisobutyrate dehydrogenase (EC 1.1.1.31), encoded by ECTY_RS0102370 or ECTY_RS0122240.
- D-erythro-3-Methylmalate + NAD+ => 2-Oxobutanoate + CO2 + NADH in the cytosol. (2R,3S)-3-methylmalate:NAD+ oxidoreductase, encoded by 1038844.18.4098.peg.
- 2-Oxobutanoate + Hydroxy ethyl Thiamin diphosphate <=> (S)-2-Aceto-2-hydroxybutanoate + Thiamine diphosphate in the cytosol. (S)-2-Aceto-2-hydroxybutanoate pyruvate-lyase (carboxylating) (EC 2.2.1.6), encoded by 1038844.18.3199_7.peg or 1038844.18.3200_6.peg or 1038844.18.3294_6.peg or 1038844.18.3295_7.peg or 1038844.18.4104_6.peg or 1038844.18.4105_7.peg.
- (S)-2-Aceto-2-hydroxybutanoate <=> (R)-3-Hydroxy-3-methyl-2-oxopentanoate in the cytosol. (S)-2-Aceto-2-hydroxybutanoate isomerase (EC 1.1.1.86, 5.4.99.3), encoded by ECTY_RS0101995.
- (R)-2,3-Dihydroxy-3-methylpentanoate + NADP+ <=> (R)-3-Hydroxy-3-methyl-2-oxopentanoate + H+ + NADPH in the cytosol. (R)-2,3-Dihydroxy-3-methylpentanoate:NADP+ oxidoreductase (EC 1.1.1.86), encoded by ECTY_RS0101995.
- (S)-2-Aceto-2-hydroxybutanoate + H+ + NADPH <=> (R)-2,3-Dihydroxy-3-methylpentanoate + NADP+ in the cytosol. ketol-acid reductoisomerase (2-Acetolactate) (EC 1.1.1.86), encoded by 1038844.18.3300.peg.
- (R)-2,3-Dihydroxy-3-methylpentanoate => 3-methyl-2-oxopentanoate + H2O in the cytosol. Dihydroxy-acid dehydratase (2,3-dihydroxy-3-methylpentanoate) (EC 4.2.1.9), encoded by 1038844.18.3297.peg.
- H+ + Pyruvate + Thiamine diphosphate => CO2 + Hydroxy ethyl Thiamin diphosphate in the cytosol. pyruvatethiamin diphosphate acetaldehydetransferase (EC 2.2.1.6), encoded by ((ECTY_RS0126060 or ECTY_RS0101470 or ECTY_RS01000000127480 or ECTY_RS0101970) and (ECTY_RS0101965 or ECTY_RS0101475 or ECTY_RS0126065)) or ECTY_RS0125895.
- (S)-2-Acetolactate + Thiamine diphosphate <=> Hydroxy ethyl Thiamin diphosphate + Pyruvate in the cytosol. 2-Acetolactate pyruvate-lyase (carboxylating) (EC 2.2.1.6), encoded by 1038844.18.3199_7.peg or 1038844.18.3200_6.peg or 1038844.18.3294_6.peg or 1038844.18.3295_7.peg or 1038844.18.4104_6.peg or 1038844.18.4105_7.peg.
- S-Acetyldihydrolipoamide + Thiamine diphosphate => Hydroxy ethyl Thiamin diphosphate + lipoamide in the cytosol. Lipoamide synthase (EC 1.2.4.1), encoded by ECTY_RS0125895.
- 3-Carboxy-2-hydroxy-4-methylpentanoate + NAD+ <=> 3-Carboxy-4-methyl-2-oxopentanoate + H+ + NADH in the cytosol. 3-isopropylmalate dehydrogenase (EC 1.1.1.85), encoded by 1038844.18.4098.peg.
- 3-Carboxy-4-methyl-2-oxopentanoate + H+ => 4-methyl-2-oxopentanoate + CO2 in the cytosol. 2-Oxo-4-methyl-3-carboxypentanoate decarboxylation (EC 1.1.1.85), no gene assigned.
- 3-Carboxy-2-hydroxy-4-methylpentanoate <=> 2-Isopropylmaleate + H2O in the cytosol. 3-isopropylmalate dehydratase (EC 4.2.1.33), encoded by 1038844.18.4096_16.peg or 1038844.18.4097_15.peg.
- 2-Isopropylmaleate + H2O <=> 3-Carboxy-3-hydroxy-4-methylpentanoate in the cytosol. 2-isopropylmalate hydratase (EC 4.2.1.33), encoded by 1038844.18.4096_16.peg or 1038844.18.4097_15.peg.
- (R)-2,3-Dihydroxy-3-methylbutanoate + NADP+ <=> (S)-2-Acetolactate + H+ + NADPH in the cytosol. ketol-acid reductoisomerase (2,3-dihydroxy-3-methylbutanoate) (EC 1.1.1.86), encoded by 1038844.18.3300.peg.
- (S)-2-Acetolactate <=> 2-Oxo-3-hydroxyisovalerate in the cytosol. (S)-2-Acetolactate isomerase (EC 5.4.99.3, 1.1.1.86), encoded by 1038844.18.3300.peg.
- (R)-2,3-Dihydroxy-3-methylbutanoate + NADP+ <=> 2-Oxo-3-hydroxyisovalerate + H+ + NADPH in the cytosol. ketol-acid reductoisomerase (2,3-dihydroxy-3-methylbutanoate) (EC 1.1.1.86), encoded by 1038844.18.3300.peg.
- 2-methylacetoacetyl-CoA(4-) + CoA => Acetyl-CoA + Propanoyl-CoA in the cytosol. 2-Methylacetyl-CoA thiolase (EC 2.3.1.16), encoded by ECTY_RS0102365 or ECTY_RS0122235.
- H+ + (S)-methylmalonyl-CoA(5-) => CO2 + Propanoyl-CoA in the cytosol. Methylmalonyl Coenzyme A Decarboxylase (EC 4.1.1.9), encoded by ECTY_RS0104010.